iCEM (opencobra/cobratoolbox): Hyaluronan Metabolism
Organism: Homo sapiens
5 reactions and 6 genes.

reaction | equation | compartment | EC | gene rule | PMID
GLCAASE8ly: Beta-glucuronidase, lysosomal | H2O + hyaluronan => D-Glucuronate + hyaluronan degradation product 1 | lysosome | - | GUSB | -
NACHEX27ly: Beta-N-acetylhexosaminidase, lysosomal | H2O + hyaluronan degradation product 1 => N-Acetyl-D-glucosamine + hyaluronan biosynthesis, precursor 1 | lysosome | - | (HEXA and HEXB) or (HEXA) or (HEXB) | -
GLCAASE9ly: Beta-glucuronidase, lysosomal | 2 H2O + hyaluronan biosynthesis, precursor 1 => N-Acetyl-D-glucosamine + D-Glucuronate | lysosome | - | GUSB | -
HAS1: Hyaluronan synthase | UDP-N-acetyl-D-glucosamine [cytosol] + UDP-D-glucuronate [cytosol] => 2 proton [cytosol] + 2 UDP [cytosol] + hyaluronan biosynthesis, precursor 1 [extracellular space] | several | - | (HAS3) or (HAS1) or (HAS3) or (HAS2) | -
HAS2: Hyaluronan synthase | hyaluronan biosynthesis, precursor 1 [extracellular space] + UDP-N-acetyl-D-glucosamine [cytosol] + UDP-D-glucuronate [cytosol] => 2 proton [cytosol] + 2 UDP [cytosol] + hyaluronan [extracellular space] | several | - | (HAS3) or (HAS1) or (HAS3) or (HAS2) | -

Genes: GUSB, HAS3, HAS1, HAS2, HEXA, HEXB